Path2Models BMID000000140269: Reactions with no subsystem
Organism: Pongo abelii
21 reactions and 37 genes.

reaction | equation | compartment | EC | gene rule | PMID
Uridine triphosphate:AMP phosphotransferase | H(+) + UDP + ADP <-> UTP (3-) + AMP | intracellular | 2.7.4.10 | AK3 | -
R03157 | CoA + ATP + 3-hydroxypropanoate <-> 3-hydroxypropanoyl-CoA(4-) + ADP + phosphate | intracellular | 3.1.2.4, 6.2.1.- | HIBCH | -
3-methyl-2-oxobutanoate:[dihydrolipoyllysine-residue (2-methylpropanoyl)transferase] lipoyllysine 2-oxidoreductase (decarboxylating, acceptor-2-methylpropanoylating) | H(+) + 3-methyl-2-oxobutanoate + Enzyme N6-(lipoyl)lysine <-> CO(2) + [Dihydrolipoyllysine-residue (2-methylpropanoyl)transferase] S-(2-methylpropanoyl)dihydrolipoyllysine | intracellular | 1.2.4.4 | BCKDHB or BCKDHA | -
(S)-3-Methyl-2-oxopentanoate:[dihydrolipoyllysine-residue (2-methylpropanoyl)transferase] lipoyllysine 2-oxidoreductase (decarboxylating, acceptor-2-methylpropanoylating) | H(+) + (S)-3-methyl-2-oxovalerate + Enzyme N6-(lipoyl)lysine <-> CO(2) + [Dihydrolipoyllysine-residue (2-methylpropanoyl)transferase] S-(2-methylbutanoyl)dihydrolipoyllysine | intracellular | 1.2.4.4 | BCKDHB or BCKDHA | -
4-methyl-2-oxopentanoate:[dihydrolipoyllysine-residue (2-methylpropanoyl)transferase] lipoyllysine 2-oxidoreductase (decarboxylating, acceptor-2-methylpropanoylating) | H(+) + 4-methyl-2-oxopentanoate + Enzyme N6-(lipoyl)lysine <-> CO(2) + [Dihydrolipoyllysine-residue (2-methylpropanoyl)transferase] S-(3-methylbutanoyl)dihydrolipoyllysine | intracellular | 1.2.4.4 | BCKDHB or BCKDHA | -
pyruvate:NAD+ 2-oxidoreductase (CoA-acetylating) | CoA + pyruvate + NAD(+) <-> NADH(2-) + CO(2) + acetyl-CoA(4-) | intracellular | 1.2.1.-, 1.2.1.51, 1.2.4.1, 1.8.1.4, 2.3.1.12 | PDHB or DLD or PDHA1 or DLAT or PDHA2 or PDHX | -
Acetyl-CoA:carbon-dioxide ligase (ADP-forming) | acetyl-CoA(4-) + Carboxybiotin-carboxyl-carrier protein <-> malonyl-CoA(5-) + Holo-[carboxylase] | intracellular | 6.4.1.2 | ACACB | -
biotin-carboxyl-carrier-protein:carbon-dioxide ligase (ADP-forming) | ATP + bicarbonate + Holo-[carboxylase] <-> Carboxybiotin-carboxyl-carrier protein + ADP + phosphate | intracellular | 6.3.4.14 | ACACB | -
2-Oxoglutarate dehydrogenase complex | CoA + 2-oxoglutarate + NAD(+) <-> NADH(2-) + CO(2) + succinyl-CoA(5-) | intracellular | 1.2.1.52, 1.2.4.2, 1.8.1.4, 2.3.1.61 | OGDH or DLD or OGDHL or DLST | -
2-oxoglutarate:[dihydrolipoyllysine-residue succinyltransferase]-lipoyllysine 2-oxidoreductase (decarboxylating, acceptor-succinylating) | 2 H(+) + 2-oxoglutarate + Enzyme N6-(lipoyl)lysine <-> CO(2) + [Dihydrolipoyllysine-residue succinyltransferase] S-succinyldihydrolipoyllysine | intracellular | 1.2.4.2 | OGDH or DLD or OGDHL or DLST | -
Lactaldehyde:NAD+ 1-oxidoreductase | H(+) + NADH(2-) + methylglyoxal <-> lactaldehyde + NAD(+) | intracellular | 1.1.1.21 | AKR1B1 or AKR1B10 | -
Propane-1,2-diol:NAD+ 1-oxidoreductase | H(+) + lactaldehyde + NADPH <-> propane-1,2-diol + NADP(+) | intracellular | 1.1.1.21 | AKR1B1 or AKR1B10 | -
squalene synthase | H(+) + 2 Farnesyl diphosphate + NADPH <-> 2 diphosphate(3-) + squalene + NADP(+) | intracellular | 2.5.1.21 | FDFT1 | -
2-Propyn-1-al:NAD+ oxidoreductase | H2O + prop-2-ynal + NAD(+) <-> 2 H(+) + NADH(2-) + propynoate | intracellular | 1.2.1.3 | ALDH3A2 or ALDH2 or ALDH9A1 or LOC100174654 or ALDH7A1 | -
citrate hydroxymutase | isocitrate(3-) <-> citrate | intracellular | 4.2.1.3 | ACO1 or ACO2 | -
methanol:hydrogen-peroxide oxidoreductase | 2 H2O + formaldehyde <-> methanol + hydrogen peroxide | intracellular | 1.11.1.21, 1.11.1.6, 1.11.1.7 | CAT or PRDX6 | -
succinate:acceptor oxidoreductase | AH2 + fumarate(2-) <-> succinate(2-) + an oxidized electron acceptor | intracellular | 1.3.99.1 | SDHD or SDHA or SDHB or SDHC | -
BIOMASS_REACTION | glycine + L-tyrosine zwitterion + L-aspartate(1-) + L-lysinium(1+) + L-threonine zwitterion + L-isoleucine zwitterion + L-leucine zwitterion + L-valine zwitterion + L-argininium(1+) + L-asparagine zwitterion + glutamate(1-) + L-glutamine zwitterion + L-proline + L-histidine zwitterion + L-alanine zwitterion + L-serine + L-cysteine zwitterion + L-methionine zwitterion + L-phenylalanine + L-tryptophan zwitterion + AMP + GMP(3-) + CMP + UMP(2-) + dAMP + dGMP(2-) + dCMP(2-) + dTMP + glycogen + ATP -> ADP + phosphate + biomass | biomass | - | - | -
3'-Phosphoadenylylsulfate:chondroitin 4'-sulfotransferase | 3'-phosphoadenosine-5'-phosphosulfate + Chondroitin <-> Chondroitin 4-sulfate + adenosine 3',5'-bisphosphate | intracellular | 2.8.2.5 | CHST13 or CHST12 or CHST11 | -
3'-phosphoadenylyl-sulfate:alcohol sulfotransferase | H(+) + adenosine 3',5'-bisphosphate + alkyl sulfate <-> 3'-phosphoadenosine-5'-phosphosulfate + a primary alcohol | intracellular | 2.8.2.2 | SULT2B1 | -
3'-Phosphoadenylylsulfate:phenol sulfotransferase | phenol + 3'-phosphoadenosine-5'-phosphosulfate <-> aryl sulfate + adenosine 3',5'-bisphosphate | intracellular | 2.8.2.1 | SULT1A1 or LOC100460203 or LOC100461565 | -

Genes: ACACB, AK3, AKR1B1, AKR1B10, HIBCH, ALDH3A2, ALDH2, ALDH9A1, LOC100174654, ALDH7A1, CHST13, CHST12, CHST11, SULT2B1, SULT1A1, LOC100460203, LOC100461565, BCKDHB, BCKDHA, ACO1, ACO2, FDFT1, CAT, PRDX6, PDHB, DLD, PDHA1, DLAT, PDHA2, PDHX, OGDH, OGDHL, DLST, SDHD, SDHA, SDHB, SDHC